2015_07_07_model (marichards/methanococcus): Reactions with no subsystem
Organism: an organism or community that the file does not name
168 reactions and 128 genes.

- H + H2O + met-L-ala-L <=> L-Methionine + L-Alanine in the cytosol. aminopeptidase, encoded by mmp1204 or mmp1444.
- H2O + ala-L-Thr-L <=> L-Alanine + L-Threonine in the cytosol. aminopeptidase, encoded by mmp1204 or mmp1444.
- H2O + ala-L-glu-L <=> L-Alanine + L-Glutamate in the cytosol. aminopeptidase, encoded by mmp1204 or mmp1444.
- H2O + L-alanylglycine <=> L-Alanine + Glycine in the cytosol. aminopeptidase (EC 3.4.13.18), encoded by mmp1204 or mmp1444.
- H2O + gly-asp-L <=> L-Aspartate + Glycine in the cytosol. aminopeptidase (EC 3.4.13.18), encoded by mmp1204 or mmp1444.
- H2O + Gly-Cys <=> Glycine + L-Cysteine in the cytosol. Gly-Cys aminopeptidase (EC 3.4.11.2), encoded by mmp1204 or mmp1444.
- H2O + gly-asn-L <=> Glycine + L-Asparagine in the cytosol. aminopeptidase, encoded by mmp1204 or mmp1444.
- H2O + Gly-Leu <=> Glycine + L-Leucine in the cytosol. Gly-Leu aminopeptidase (EC 3.4.11.2), encoded by mmp1204 or mmp1444.
- H2O + Gly-Gln <=> Glycine + L-Glutamine in the cytosol. aminopeptidase (EC 3.4.13.18), encoded by mmp1204 or mmp1444.
- H2O + Gly-Phe <=> Glycine + L-Phenylalanine in the cytosol. Gly-Phe aminopeptidase (EC 3.4.11.2), encoded by mmp1204 or mmp1444.
- H2O + gly-glu-L <=> Glycine + L-Glutamate in the cytosol. aminopeptidase, encoded by mmp1204 or mmp1444.
- H2O + Gly-Tyr <=> Glycine + L-Tyrosine in the cytosol. Gly-Try aminopeptidase (EC 3.4.11.2), encoded by mmp1204 or mmp1444.
- H2O + Gly-Met <=> L-Methionine + Glycine in the cytosol. aminopeptidase (EC 3.4.13.18), encoded by mmp1204 or mmp1444.
- 2 H + Reduced thioredoxin + Phosphate + Glycine => Oxidized thioredoxin + H2O + NH3 + Acetylphosphate in the cytosol. acetyl-phosphate ammonia:thioredoxin disulfide (EC 1.21.4.2), no gene assigned.
- H2O + 2 ATP + 2 L-Glutamine + Hydrogenobyrinate <=> 2 ADP + PPi + 2 L-Glutamate + Hydrogenobyrinate_diamide in the cytosol. Hydrogenobyrinate  <=> Hydrogenobyrinate a,c diamide, encoded by mmp1478 or mmp1477 or mmp0028.
- 2-Oxoglutarate + 4-Hydroxy-L-glutamate <=> L-Glutamate + 4-Hydroxy-2-oxoglutarate in the cytosol. 4-Hydroxy-L-glutamate:2-oxoglutarate aminotransferase (EC 2.6.1.23, 2.6.1.1), encoded by mmp1396 or mmp1216 or mmp1072.
- ATP + L-Glutamate + Tyramine => H + Phosphate + ADP + gamma-Glutamyl-tyramine in the cytosol. Tyramine-glutamate ligase, no gene assigned.
- gamma-Glutamyl-tyramine + 5-(aminomethyl)-3-furanmethanol-pyrophosphate => PPi + 4((4-(2-aminoethyl)phenoxy)methyl)-2-furanmethanamine in the cytosol. 5-(aminomethyl)-3-furanmethanol-pyrophosphate condensation, no gene assigned.
- 3 L-Glutamate + H2 + 4((4-(2-aminoethyl)phenoxy)methyl)-2-furanmethanamine => 2 H2O + 2 NH3 + Methanofuran in the cytosol. Methanofuran synthase, no gene assigned.
- H2O + Oxidizedferredoxin + Formylmethanofuran <=> H + CO2 + Reducedferredoxin + Methanofuran in the cytosol. Formylmethanofuran:(NAD) oxidoreductase (EC 1.2.99.5), encoded by (mmp1244 and mmp1245 and mmp1246 and mmp1247 and mmp1248 and (mmp1249 or mmp0070)) or (mmp0508 and mmp0509 and mmp0510 and (mmp0511 or mmp0512)).
- H + CO2 + Acetyl-CoA + Reducedferredoxin <=> CoA + Oxidizedferredoxin + Pyruvate in the cytosol. Pyruvate Oxidoreductase (EC 1.2.7.1), encoded by mmp1504 and mmp1502 and mmp1505 and mmp1507 and mmp1503 and mmp1506.
- H + CO2 + Reducedferredoxin + Succinyl-CoA <=> CoA + 2-Oxoglutarate + Oxidizedferredoxin in the cytosol. 2-oxoglutarate synthase (rev) (EC 1.2.7.3), encoded by mmp1687 and mmp1316 and mmp0003 and mmp1315.
- Acetyl-CoA + 2-Oxoglutarate <=> H + CoA + trans-homoaconitate in the cytosol. alpha-ketoglutarate:CoA ligase (EC 4.1.3.-), encoded by mmp0153.
- H2O + trans-homoaconitate <=> S-homocitrate in the cytosol. trans-homoaconitate hydrolase, no gene assigned.
- S-homocitrate <=> H2O + cis-Homoaconitate in the cytosol. (S)-homocitrate dehydratase, no gene assigned.
- H2O + cis-Homoaconitate <=> threo-isohomocitrate in the cytosol. cis-homoaconitate hydrolase, encoded by mmp1480 and mmp0381.
- NAD + threo-isohomocitrate <=> CO2 + NADH + 2-oxohexanedioic_acid in the cytosol. threo-isohomocitrate dehydrogenase, encoded by mmp0880.
- Acetyl-CoA + H2O + 2-oxohexanedioic_acid <=> H + CoA + (R)-(homo)2citrate in the cytosol. alpha-ketoadipate:CoA ligase, encoded by mmp0153.
- H + NADH + 2-Oxoglutarate <=> NAD + (S)-2-Hydroxyglutarate in the cytosol. (S)-alpha-hydroxyglutarate dehydrogenase (EC 1.1.1.399, 1.1.1.95), no gene assigned.
- H2O + 2 NADH + 2 ATP + 2 S-Adenosyl-L-methionine + PRPP + 7,8-dihydropterin-6-ylmethyl-4-(B-D-ribofuranosyl)_aminobenzene_5-phosphate + (S)-2-Hydroxyglutarate <=> Phosphate + 2 NAD + 2 ADP + 2 PPi + 2 S-Adenosyl-homocysteine + H4MPT in the cytosol. Tetrahydromethanopterin synthase, no gene assigned.
- S-Adenosyl-L-methionine + Cobalt-precorrin_2 <=> H + S-Adenosyl-homocysteine + Cobalt-precorrin_3 in the cytosol. S-adenosyl-L-methionine:cobalt-factor-II C20-methyltransferase (EC 2.1.1.151), encoded by mmp0319.
- Oxidizedferredoxin + CoM-S-S-CoB + 2 H2 <=> 2 H + Reducedferredoxin + CoM + HTP in the cytosol. HdrABC, encoded by ((mmp0825 and mmp0821 and mmp0822 and mmp0823 and mmp0824) or (mmp1697 and mmp1692 and mmp1693 and mmp1694 and mmp1695 and mmp1696)) and ((mmp1053 and mmp1054) or (mmp1155 and mmp1154)).
- 2 Formate + Oxidizedferredoxin + CoM-S-S-CoB <=> 2 CO2 + Reducedferredoxin + CoM + HTP in the cytosol. Formate-utilizing heterodisulfide reductase, encoded by ((mmp0825 or mmp1697) and ((mmp1053 and mmp1054) or (mmp1155 and mmp1154))) and ((mmp0138 and mmp0139) or (mmp1297 and mmp1298)) and (mmp1696 or mmp0821).
- Fumarate + CoM + HTP => Succinate + CoM-S-S-CoB in the cytosol. Thiol:fumarate reductase, encoded by mmp1277 and mmp1067.
- Fumarate + 2-Demethylmenaquinol_8 <=> Succinate + 2-Demethylmenaquinone_8 in the cytosol. fumarate reductase (EC 1.3.99.1), encoded by (mmp1277 and mmp1067) or mmp1277.
- H2O + 2-Demethylmenaquinone_8 + CH33N => H + 2-Demethylmenaquinol_8 + CH33NO in the cytosol. Trimethylamine N-oxide reductase (demethylmenaquinol 8), encoded by mmp1502.
- CoA + Oxidizedferredoxin + Indole-3-pyruvate <=> H + CO2 + Reducedferredoxin + S-2-(indol-3-yl)acetyl-CoA in the cytosol. indolepyruvate ferredoxin oxidoreductase, encoded by (mmp0315 and mmp0316) or (mmp0713 and mmp0714).
- 3 H + CO2 + Reducedferredoxin <=> Oxidizedferredoxin + 0.5 H2 + CO in the cytosol. Carbon monoxide dehydrogenase, encoded by mmp0979 and mmp0980 and mmp0981 and mmp0982 and mmp0983 and mmp0984 and mmp0985.
- H2S + H2 + sulfoacetaldehyde => H2O + CoM in the cytosol. Coenzyme M synthesis, no gene assigned.
- ALCTT + TPP <=> Pyruvate + 2-Hydroxyethyl-ThPP in the cytosol. 2-Acetolactate pyruvate-lyase (carboxylating) (EC 2.2.1.6), encoded by mmp0651 and mmp0650.
- 2-Hydroxyethyl-ThPP + 2-Oxobutyrate <=> 2-Aceto-2-hydroxybutanoate + TPP in the cytosol. (S)-2-Aceto-2-hydroxybutanoate pyruvate-lyase (carboxylating) (EC 2.2.1.6), encoded by mmp0651 and mmp0650.
- CO2 + Pyruvate + SHCHC => H + 2-Oxoglutarate + Isochorismate in the cytosol. isochorismate:2-oxoglutarate:cyclodienyltransferase(decarboxylating, (EC 2.5.1.64, 4.1.1.71, 4.1.3.-), no gene assigned.
- 2 H2O + 2 ATP + 2 L-Glutamine + Precorrin_2 + Ni2 <=> 4 H + 2 Phosphate + 2 ADP + 2 L-Glutamate + Pyrrochorphinate in the cytosol. coenzyme F430 precursor synthase 1 (aminase), no gene assigned.
- GTP + L-Glutamate + Coenzyme_F420-0 <=> H + Phosphate + GDP + Coenzyme_F420-1 in the cytosol. gamma-F420-0:gamma-L-glutamate ligase, encoded by mmp0170.
- GTP + L-Glutamate + Coenzyme_F420-1 <=> H + Phosphate + Coenzyme_F420 + GDP in the cytosol. gamma-F420-1:gamma-L-glutamate ligase, no gene assigned.
- H + Formate + Coenzyme_F420 <=> CO2 + Reduced_coenzyme_F420 in the cytosol. Formate dehydrogenase, encoded by (mmp0138 and mmp0139) or (mmp1297 and mmp1298).
- NADP + Reduced_coenzyme_F420 <=> H + NADPH + Coenzyme_F420 in the cytosol. F420:NADP oxidoreductase, encoded by mmp1550.
- GTP + L-Glutamate + Coenzyme_F420 <=> H + Phosphate + GDP + Coenzyme_F420-3 in the cytosol. gamma-F420-2:gamma-L-glutamate ligase, no gene assigned.
- 2 H + NADH + Pyrrochorphinate <=> NAD + Dihydrocorphinate in the cytosol. coenzyme F430 precursor synthase 2 (reduction), no gene assigned.
- H + NADH + Dihydrocorphinate <=> NAD + Tetrahydrocorphinate in the cytosol. coenzyme F430 precursor synthase 3 (reduction), no gene assigned.
- Tetrahydrocorphinate <=> 15_17-seco-F430-17-acid in the cytosol. coenzyme F430 precursor synthase 4 (cyclization), no gene assigned.
- H + 15_17-seco-F430-17-acid <=> H2O + Factor_430 in the cytosol. coenzyme F430 precursor synthase 5 (cyclization), no gene assigned.
- H2O + Ala-Gln <=> L-Alanine + L-Glutamine in the cytosol. aminopeptidase (EC 3.4.13.18), encoded by mmp1204 or mmp1444.
- H2O + ala-L-asp-L <=> L-Alanine + L-Aspartate in the cytosol. aminopeptidase (EC 3.4.13.18), encoded by mmp1204 or mmp1444.
- H2O + Ala-His <=> L-Alanine + L-Histidine in the cytosol. aminopeptidase (EC 3.4.13.18), encoded by mmp1204 or mmp1444.
- L-Alanine + 4-(hydroxymethyl)-2-furancarboxaldehyde-phosphate => Pyruvate + 5-(aminomethyl)-3-furanmethanol-phosphate in the cytosol. 4-HCF-P:alanine aminotransferase, no gene assigned.
- ATP + 5-(aminomethyl)-3-furanmethanol-phosphate => ADP + 5-(aminomethyl)-3-furanmethanol-pyrophosphate in the cytosol. 5-(aminomethyl)-3-furanmethanol-phosphate phosphorylase, no gene assigned.
- H + NADH + L-Cysteine + 7-oxoheptanoic_acid <=> NAD + L-Serine + 7-mercaptoheptanoic_acid in the cytosol. 7-mercaptoheptanoate synthase, no gene assigned.
- L-Serine + CDP-1_2-dianteisopentadecanoylglycerol => H + Dianteisopentadecanoylphosphatidylserine + CMP in the cytosol. anteisopentadecanoyl-CDPdiacylglycerol-serine O-phosphatidyltransferase (EC 2.7.8.8), encoded by mmp1171.
- L-Serine + CDP-1_2-dihexadecanoylglycerol => H + CMP + phosphatidylserine_dihexadecanoyl in the cytosol. Phosphatidylserine syntase (n-C16:0) (EC 2.7.8.8), encoded by mmp1171.
- L-Serine + CDP-1_2-ditetradec-7-enoylglycerol => H + CMP + phosphatidylserine_ditetradec-7-enoyl in the cytosol. Phosphatidylserine syntase (n-C14:1) (EC 2.7.8.8), encoded by mmp1171.
- L-Serine + CDP-1_2-dioctadecanoylglycerol => H + CMP + phosphatidylserine_dioctadecanoyl in the cytosol. Phosphatidylserine syntase (n-C18:0) (EC 2.7.8.8), encoded by mmp1171.
- L-Serine + CDP-1_2-diisopentadecanoylglycerol => H + CMP + Diisopentadecanoylphosphatidylserine in the cytosol. isopentadecanoyl-CDPdiacylglycerol-serine O-phosphatidyltransferase (EC 2.7.8.8), encoded by mmp1171.
- L-Serine + CDP-1_2-ditetradecanoylglycerol => H + CMP + phosphatidylserine_ditetradecanoyl in the cytosol. Phosphatidylserine syntase (n-C14:0) (EC 2.7.8.8), encoded by mmp1171.
- L-Serine + CDP-1_2-dianteisoheptadecanoylglycerol => H + CMP + Dianteisoheptadecanoylphosphatidylserine in the cytosol. anteisoheptadecanoyl-CDPdiacylglycerol-serine O-phosphatidyltransferase (EC 2.7.8.8), encoded by mmp1171.
- L-Serine + CDP-1_2-diisoheptadecanoylglycerol => H + CMP + Diisoheptadecanoylphosphatidylserine in the cytosol. isoheptadecanoyl-CDPdiacylglycerol-serine O-phosphatidyltransferase (EC 2.7.8.8), encoded by mmp1171.
- L-Serine + CDP-1_2-didodecanoylglycerol => H + CMP + phosphatidylserine_didodecanoyl in the cytosol. Phosphatidylserine syntase (n-C12:0) (EC 2.7.8.8), encoded by mmp1171.
- L-Serine + CDP-1_2-diisotetradecanoylglycerol => H + CMP + Diisotetradecanoylphosphatidylserine in the cytosol. isotetradecanoyl-CDPdiacylglycerol-serine O-phosphatidyltransferase (EC 2.7.8.8), encoded by mmp1171.
- L-Serine + CDP-1_2-dioctadec-11-enoylglycerol => H + CMP + phosphatidylserine_dioctadec-11-enoyl in the cytosol. Phosphatidylserine syntase (n-C18:1) (EC 2.7.8.8), encoded by mmp1171.
- L-Serine + CDP-1_2-dihexadec-9-enoylglycerol => H + CMP + phosphatidylserine_dihexadec-9-enoyl in the cytosol. Phosphatidylserine syntase (n-C16:1) (EC 2.7.8.8), encoded by mmp1171.
- L-Serine + CDP-1_2-diisohexadecanoylglycerol => H + CMP + Diisohexadecanoylphosphatidylserine in the cytosol. isohexadecanoyl-CDPdiacylglycerol-serine O-phosphatidyltransferase (EC 2.7.8.8), encoded by mmp1171.
- ATP + AIR + H2CO3 => H + Phosphate + 5'-Phosphoribosyl-4-carboxy-5-aminoimidazole + ADP in the cytosol. NCAIR synthetase and NCAIR mutase, encoded by mmp0282.
- 1_2-diisohexadecanoyl-sn-glycerol_3-phosphate + CTP <=> CDP-1_2-diisohexadecanoylglycerol + PPi in the cytosol. isohexadecanoyl-phosphatidate cytidylyltransferase (EC 2.7.7.41), encoded by mmp1698.
- NAD + TTP <=> NADP + dTDP in the cytosol. NAD kinase (dTTP) (EC 2.7.1.23), encoded by mmp1489.
- Myristoyllipoteichoic_acid_n=24__linked__unsubstituted + 24 UDP-N-acetylglucosamine <=> 24 UDP + Myristoyllipoteichoic_acid_n=24__linked__N-acetyl-D-glucosamine in the cytosol. myristoyl-lipoteichoic acid synthesis (n=24), linked, N-acetylglucosamine substituted (EC 2.7.8.-), encoded by mmp1423.
- H + CoA + ATP + fa3 => PPi + AMP + Iso C150 CoA C36H60N7O17P3S1 in the cytosol. FACOAL150(ISO) (EC 6.2.1.3), encoded by mmp0566.
- ATP + NH3 + Undecaprenyl-diphospho-N-acetylmuramoyl-N-acetylglucosamine-L-ala-D-glu-meso-2-6-diaminopimeloyl-D-ala-D-ala => H + Phosphate + ADP + Undecaprenyl-diphospho-N-acetylmuramoyl-N-acetylglucosamine-L-alanyl-D-glutaminyl-meso-2_6-diaminopimeloyl-D-alanyl-D-alanine in the cytosol. Undecaprenyl-diphospho-N-acetylmuramoyl-(N-acetylglucosamine)- (EC 6.3.1.2), encoded by mmp1206.
- => Protein_biosynthesis in the cytosol. Protein biosynthesis, encoded by mmp1060 and mmp0326 and mmp0946 and mmp0575 and mmp0397 and mmp1592 and mmp1255 and mmp1011 and mmp1026 and mmp1474 and mmp0697 and mmp1510 and mmp0263 and mmp1614 and mmp0584 and mmp1496 and mmp0414 and mmp1616.
- 24 UDP-N-acetylglucosamine + Anteisoheptadecanoyllipoteichoic_acid_n=24__linked__unsubstituted <=> 24 UDP + Anteisoheptadecanoyllipoteichoic_acid_n=24__linked__N-acetyl-D-glucosamine in the cytosol. anteisoheptadecanoyl-lipoteichoic acid synthesis (n=24), linked, N-acetylglucosamine substituted (EC 2.7.8.-), encoded by mmp1423.
- H + ALCTT => CO2 + ACTN in the cytosol. 2-Acetolactate carboxy-lyase (EC 4.1.1.5), encoded by mmp0613.
- => DNA_replication in the cytosol. DNA replication, encoded by (mmp0402 or mmp1397) and mmp1516 and mmp0594 and mmp0956 and mmp1286 and mmp0970.
- CTP + 1_2-dianteisoheptadecanoyl-sn-glycerol_3-phosphate <=> PPi + CDP-1_2-dianteisoheptadecanoylglycerol in the cytosol. anteisoheptadecanoyl-phosphatidate cytidylyltransferase (EC 2.7.7.41), encoded by mmp1698.
- CTP + 1_2-ditetradec-7-enoyl-sn-glycerol_3-phosphate <=> PPi + CDP-1_2-ditetradec-7-enoylglycerol in the cytosol. CDP-diacylglycerol synthetase (n-C14:1) (EC 2.7.7.41), encoded by mmp1698.
- CTP + 1_2-dihexadecanoyl-sn-glycerol_3-phosphate <=> PPi + CDP-1_2-dihexadecanoylglycerol in the cytosol. CDP-diacylglycerol synthetase (n-C16:0) (EC 2.7.7.41), encoded by mmp1698.
- CTP + 1_2-dioctadec-11-enoyl-sn-glycerol_3-phosphate <=> PPi + CDP-1_2-dioctadec-11-enoylglycerol in the cytosol. CDP-diacylglycerol synthetase (n-C18:1) (EC 2.7.7.41), encoded by mmp1698.
- 24 UDP-N-acetylglucosamine + Isohexadecanoyllipoteichoic_acid_n=24__linked__unsubstituted <=> 24 UDP + Isohexadecanoyllipoteichoic_acid_n=24__linked__N-acetyl-D-glucosamine in the cytosol. isohexadecanoyl-lipoteichoic acid synthesis (n=24), linked, N-acetylglucosamine substituted (EC 2.7.8.-), encoded by mmp1423.
- 24 UDP-N-acetylglucosamine + Stearoyllipoteichoic_acid_n=24__linked__unsubstituted <=> 24 UDP + Stearoyllipoteichoic_acid_n=24__linked__N-acetyl-D-glucosamine in the cytosol. stearoyl-lipoteichoic acid synthesis (n=24), linked, N-acetylglucosamine substituted (EC 2.7.8.-), encoded by mmp1423.
- H + CoA + ATP + fa6 => PPi + AMP + Iso C160 CoA C37H62N7O17P3S1 in the cytosol. FACOAL160(ISO) (EC 6.2.1.3), encoded by mmp0566.
- Reduced thioredoxin + H2O2 => Oxidized thioredoxin + 2 H2O in the cytosol. hydrogen peroxide reductase (thioredoxin) (EC 1.11.1.-), encoded by mmp1635 or mmp0958.
- CTP + 1_2-diisotetradecanoyl-sn-glycerol_3-phosphate <=> PPi + CDP-1_2-diisotetradecanoylglycerol in the cytosol. isotetradecanoyl-phosphatidate cytidylyltransferase (EC 2.7.7.41), encoded by mmp1698.
- => RNA_transcription in the cytosol. RNA transcription, encoded by mmp1526 and mmp0323.
- H + CoA + ATP + fa11 => PPi + AMP + Iso C170 CoA C38H64N7O17P3S1 in the cytosol. FACOAL170(ISO) (EC 6.2.1.3), encoded by mmp0566.
- S-Adenosyl-L-methionine + Dethiobiotin + S => H + L-Methionine + 5'-Deoxyadenosine + BIOT in the cytosol. Biotin synthase (EC 2.8.1.6), encoded by mmp1238.
- CTP + 1_2-ditetradecanoyl-sn-glycerol_3-phosphate <=> PPi + CDP-1_2-ditetradecanoylglycerol in the cytosol. CDP-diacylglycerol synthetase (n-C14:0) (EC 2.7.7.41), encoded by mmp1698.
- H + CoA + ATP + fa1 => PPi + AMP + Iso C140 CoA C35H58N7O17P3S1 in the cytosol. FACOAL140(ISO) (EC 6.2.1.3), encoded by mmp0566.
- Tetrahydropteroyltri-L-glutamate + S-Adenosyl-L-methionine => H + 5-Methyltetrahydropteroyltri-L-glutamate + S-Adenosyl-homocysteine in the cytosol. Methyltransferase (EC 2.1.1.-), encoded by mmp0401.
- H + CoA + ATP + fa4 => PPi + AMP + Anteiso C150 CoA C36H60N7O17P3S1 in the cytosol. FACOAL150(anteiso) (EC 6.2.1.3), encoded by mmp0566.
- CTP + 1_2-diisopentadecanoyl-sn-glycerol_3-phosphate <=> PPi + CDP-1_2-diisopentadecanoylglycerol in the cytosol. isopentadecanoyl-phosphatidate cytidylyltransferase (EC 2.7.7.41), encoded by mmp1698.
- 24 UDP-N-acetylglucosamine + Palmitoyllipoteichoic_acid_n=24__linked__unsubstituted <=> 24 UDP + Palmitoyllipoteichoic_acid_n=24__linked__N-acetyl-D-glucosamine in the cytosol. palmitoyl-lipoteichoic acid synthesis (n=24), linked, N-acetylglucosamine substituted (EC 2.7.8.-), encoded by mmp1423.
- 24 UDP-N-acetylglucosamine + Isotetradecanoyllipoteichoic_acid_n=24__linked__unsubstituted <=> 24 UDP + Isotetradecanoyllipoteichoic_acid_n=24__linked__N-acetyl-D-glucosamine in the cytosol. isotetradecanoyl-lipoteichoic acid synthesis (n=24), linked, N-acetylglucosamine substituted (EC 2.7.8.-), encoded by mmp1423.
- H + CoA + ATP + fa12 => PPi + AMP + Anteiso C170 CoA C38H64N7O17P3S1 in the cytosol. FACOAL170(anteiso) (EC 6.2.1.3), encoded by mmp0566.
- 24 UDP-N-acetylglucosamine + Isoheptadecanoyllipoteichoic_acid_n=24__linked__unsubstituted <=> 24 UDP + Isoheptadecanoyllipoteichoic_acid_n=24__linked__N-acetyl-D-glucosamine in the cytosol. isoheptadecanoyl-lipoteichoic acid synthesis (n=24), linked, N-acetylglucosamine substituted (EC 2.7.8.-), encoded by mmp1423.
- ATP + NH3 + Undecaprenyl-diphospho-N-acetylmuramoyl-N-acetylglucosamine-L-alanyl-D-glutamyl-L-lysyl-D-alanyl-D-alanine => H + Phosphate + ADP + Undecaprenyl-diphospho-N-acetylmuramoyl-N-acetylglucosamine-L-alanyl-D-glutaminyl-L-lysyl-D-alanyl-D-alanine in the cytosol. Undecaprenyl-diphospho-N-acetylmuramoyl-(N-acetylglucosamine)- (EC 6.3.1.2), encoded by mmp1206.
- H + Phosphate + Glycogen <=> Glucose-1-phosphate + glycogenn-1 in the cytosol. cpd00155 phosphorylase (EC 2.4.1.1), encoded by mmp1220.
- H2O + gly-pro-L => H + Glycine + L-Proline in the cytosol. aminopeptidase, encoded by mmp1204 or mmp1444.
- H2O + Ala-Leu => L-Alanine + L-Leucine in the cytosol. aminopeptidase (EC 3.4.13.18), encoded by mmp1204 or mmp1444.
- CTP + 1_2-didodecanoyl-sn-glycerol_3-phosphate <=> PPi + CDP-1_2-didodecanoylglycerol in the cytosol. CDP-diacylglycerol synthetase (n-C12:0) (EC 2.7.7.41), encoded by mmp1698.
- H + CoA + ATP + octadecenoate => PPi + AMP + Octadecenoyl-CoA in the cytosol. fatty-acid--CoA ligase (octadecenoate) (EC 6.2.1.3), encoded by mmp0566.
- 24 UDP-N-acetylglucosamine + Anteisopentadecanoyllipoteichoic_acid_n=24__linked__unsubstituted <=> 24 UDP + Anteisopentadecanoyllipoteichoic_acid_n=24__linked__N-acetyl-D-glucosamine in the cytosol. anteisopentadecanoyl-lipoteichoic acid synthesis (n=24), linked, N-acetylglucosamine substituted (EC 2.7.8.-), encoded by mmp1423.
- CTP + 1_2-dianteisopentadecanoyl-sn-glycerol_3-phosphate <=> CDP-1_2-dianteisopentadecanoylglycerol + PPi in the cytosol. anteisopentadecanoyl-phosphatidate cytidylyltransferase (EC 2.7.7.41), encoded by mmp1698.
- CTP + 1_2-dihexadec-9-enoyl-sn-glycerol_3-phosphate <=> PPi + CDP-1_2-dihexadec-9-enoylglycerol in the cytosol. CDP-diacylglycerol synthetase (n-C16:1) (EC 2.7.7.41), encoded by mmp1698.
- H + CoA + ATP + hexadecenoate => PPi + AMP + Hexadecenoyl-CoA in the cytosol. fatty-acid--CoA ligase (hexadecenoate), peroxisomal (EC 6.2.1.3), encoded by mmp0566.
- 24 UDP-N-acetylglucosamine + Isopentadecanoyllipoteichoic_acid_n=24__linked__unsubstituted <=> 24 UDP + Isopentadecanoyllipoteichoic_acid_n=24__linked__N-acetyl-D-glucosamine in the cytosol. isopentadecanoyl-lipoteichoic acid synthesis (n=24), linked, N-acetylglucosamine substituted (EC 2.7.8.-), encoded by mmp1423.
- CTP + 1_2-diisoheptadecanoyl-sn-glycerol_3-phosphate <=> PPi + CDP-1_2-diisoheptadecanoylglycerol in the cytosol. isoheptadecanoyl-phosphatidate cytidylyltransferase (EC 2.7.7.41), encoded by mmp1698.
- H + AMP + Triphosphate => ADP + PPi in the cytosol. adenylate kinase (Inorganic triphosphate) (EC 2.7.4.3), no gene assigned.
- H2O + Adenosine_3-5-bisphosphate => H + Phosphate + AMP in the cytosol. Adenosine 3',5'-bisphosphate 3'(2')-phosphohydrolase (EC 3.1.3.7), no gene assigned.
- UDP-glucose + inner_core_oligosaccharide_lipid_A => UDP + glucosyl-inner_core_oligosaccharide_lipid_A in the cytosol. glucosyltransferase I (LPS core synthesis) (EC 2.4.1.-), encoded by mmp1293.
- H2O + NAD + Aminoacetaldehyde => 2 H + NADH + Glycine in the cytosol. aldehyde dehydrogenase (aminoacetaldehyde, NAD), encoded by mmp1487.
- CoA + 1-4-Dihydroxy-2-naphthoate => Succinylbenzoyl-CoA in the cytosol. O-Succinylbenzoyl-CoA 1,4-dihydroxy-2-naphthoate-lyase (EC 4.1.3.36), no gene assigned.
- 3 H2O + 2 NAD + 2_3-diketo5-methylthio-1-phosphopentane => 5 H + Phosphate + Formate + 2 NADH + 4-methylthio_2-oxobutyrate in the cytosol. 2,3-diketo-5-methylthio-1-phosphopentane degradation reaction, no gene assigned.
- 17 H + Acetyl-CoA + 12 NADPH + 6 Malonyl-CoA => 6 CO2 + 7 CoA + 5 H2O + 12 NADP + Myristic_acid in the cytosol. b-ketoacyl synthetase (n-C14:0) (EC 2.3.1.41), no gene assigned.
- 3 H + 2 NADPH + Myristic_acid + Malonyl-CoA => CO2 + CoA + H2O + 2 NADP + Palmitate in the cytosol. fatty acid synthase (n-C16:0) (EC 2.3.1.85), no gene assigned.
- 3 H + 2 NADPH + Palmitate + Malonyl-CoA => CO2 + CoA + H2O + 2 NADP + Octadecanoate (n-C18:0) in the cytosol. fatty acid synthase (n-C18:0) (EC 2.3.1.85), no gene assigned.
- H + Octadecanoate (n-C18:0) + 2-octadecanoyl-sn-glycerol_3-phosphate => H2O + 1_2-dioctadecanoyl-sn-glycerol_3-phosphate in the cytosol. Phospholipase A1 (phosphatidate, n-C18:0) (periplasm) (EC 3.1.1.32), encoded by mmp0276.
- CTP + 1_2-dioctadecanoyl-sn-glycerol_3-phosphate <=> PPi + CDP-1_2-dioctadecanoylglycerol in the cytosol. CDP-diacylglycerol synthetase (n-C18:0) (EC 2.7.7.41), encoded by mmp1698.
- Isopentenyldiphosphate + All trans Pentaprenyl diphosphate C25H41O7P2 => PPi + all-trans-Hexaprenyl_diphosphate in the cytosol. PPTT (EC 2.5.1.33), encoded by mmp0045.
- Isopentenyldiphosphate + all-trans-Hexaprenyl_diphosphate <=> PPi + all-trans-Heptaprenyl_diphosphate in the cytosol. trans-hexaprenyltranstransferase (EC 2.5.1.30), encoded by mmp0045.
- Isopentenyldiphosphate + all-trans-Heptaprenyl_diphosphate => PPi + Farnesylfarnesylgeraniol in the cytosol. rxn12008 (EC 2.5.1.-), encoded by mmp0045.
- Reduced thioredoxin + APS => Oxidized thioredoxin + Sulfite + AMP in the cytosol. APSPTi (EC 1.8.4.10), encoded by mmp1681.
- ADP + D-fructose-6-phosphate <=> D-fructose-1_6-bisphosphate + AMP in the cytosol. ADP:D-fructose-6-phosphate 1-phosphotransferase (EC 2.7.1.146), encoded by mmp1296.
- NAD + D-fructose-1_6-bisphosphate <=> 3 H + NADH + 4-ketofructose_1,6-bisphosphate in the cytosol. fructose-bisphoshate oxidase, no gene assigned.
- 4-ketofructose_1,6-bisphosphate <=> Phosphate + 4,5-diketo-6-deoxyfructose_1-phosphate in the cytosol. 4-ketofructose_1,6-biphosphate synthase, no gene assigned.
- H + NADH + 4,5-diketo-6-deoxyfructose_1-phosphate <=> NAD + 6-deoxy-5-ketofructose-1-phosphate in the cytosol. 6-deoxy-5-ketofructose 1-phosphate synthase, no gene assigned.
- L-Aspartate4-semialdehyde + 6-deoxy-5-ketofructose-1-phosphate => 2-amino-2,3,7-trideoxy-D-lyxo-hept-6-ulosonate + Hydroxypyruvaldehyde_phosphate in the cytosol. ADTH synthase, encoded by mmp0686.
- H + H2O + NAD + 2-amino-2,3,7-trideoxy-D-lyxo-hept-6-ulosonate <=> NADH + NH3 + 3-Dehydroquinate in the cytosol. ADTH oxidoreductase, encoded by mmp0006.
- NH3 + 3-Dehydroquinate <=> H + H2O + 4-Amino-3-Dehydroquinate in the cytosol. 3-dehydroquinate aminotransferase, no gene assigned.
- 4-Amino-3-Dehydroquinate <=> H2O + 4-Amino-3-Dehydroshikimate in the cytosol. 4-aminodehydroshikimate synthase, no gene assigned.
- H + NADH + 4-Amino-3-Dehydroshikimate <=> NAD + 4-Aminoshikimate in the cytosol. 4-aminoshikimate dehydrogenase, no gene assigned.
- 4-Aminoshikimate <=> H2O + 4-amino-3-hydroxycyclohexa-1,5-diene-1-carboxylate in the cytosol. 4-aminoshikimate dehydratase, no gene assigned.
- 4-amino-3-hydroxycyclohexa-1,5-diene-1-carboxylate <=> H2O + ABEE in the cytosol. 4-aminobenzoic acid synthase, no gene assigned.
- PRPP + ABEE <=> CO2 + PPi + 4-(B-D-ribofuranosyl)aminobenzene_5-phosphate in the cytosol. beta-ribofuranosylaminobenzene 5'-phosphate synthase, encoded by mmp0279.
- 2-Amino-4-hydroxy-6-hydroxymethyl-7-8-dihydropteridinediphosphate + 4-(B-D-ribofuranosyl)aminobenzene_5-phosphate <=> PPi + 7,8-dihydropterin-6-ylmethyl-4-(B-D-ribofuranosyl)_aminobenzene_5-phosphate in the cytosol. 7,8 dihydropteroate synthase (methanopterin), no gene assigned.
- 3 H2O + NAD + H2S => 2 H + Sulfite + NADH + 2 H2 in the cytosol. Dsr-LP, no gene assigned.
- NAD + (-)threo-iso(homo)2citrate <=> CO2 + NADH + 2-oxoheptanedioic_acid in the cytosol. threo-iso(homo)2citrate dehydrogenase, encoded by mmp0880.
- Acetyl-CoA + H2O + 2-oxoheptanedioic_acid <=> H + CoA + (R)-(homo)3citrate in the cytosol. alpha-ketopimelate:CoA ligase, encoded by mmp0153.
- NAD + (-)threo-iso(homo)3citrate <=> CO2 + NADH + 2-Oxosuberate in the cytosol. threo-iso(homo)3citrate dehydrogenase, encoded by mmp0880.
- H2O + GTP => H + Formate + PPi + 7,8-dihydronepterin_2_3-cyclicphosphate in the cytosol. MptA, encoded by mmp0034.
- H2O + 7,8-dihydronepterin_2_3-cyclicphosphate => Dihydroneopterin_phosphate in the cytosol. 7,8-dihydronepterin 2' :3'-cyclicphosphate hydrolase, encoded by mmp0230.
- Glycerone-phosphate + Glyceraldehyde3-phosphate => H + 2 H2O + Phosphate + 4-(hydroxymethyl)-2-furancarboxaldehyde-phosphate in the cytosol. Tyramine-glutamate ligase, encoded by mmp0708.
- H2O + 2 NADP + 4-1-D-Ribitylamino-5-aminouracil + p-hydroxyphenylpyruvate <=> 2 H + 2 NADPH + NH3 + Oxalate + 7,8-didemethyl-8-hydroxy-5-deazariboflavin in the cytosol. 7,8-didemethyl-8-hydroxy-5-deazariboflavin synthetase, encoded by mmp0876 and mmp0056.
- 7,8-didemethyl-8-hydroxy-5-deazariboflavin + lactyl-(2)-diphospho-(5)-guanosine <=> GMP + Coenzyme_F420-0 in the cytosol. LPPG:Fo 2-phospho-L-lactate transferase, encoded by mmp0404.
- dATP + GMP => dADP + GDP in the cytosol. guanylate kinase (GMP:dATP) (EC 2.7.4.8), no gene assigned.
- H2O + NAD + Glyoxalate <=> 2 H + NADH + Oxalate in the cytosol. aldehyde dehydrogenase (glyoxylate, NAD), no gene assigned.
- GTP + L-Lactate <=> H + GDP + 2-phospho-L-lactate in the cytosol. 2-phospho-L-lactate synthase, no gene assigned.
- H + GTP + 2-phospho-L-lactate <=> PPi + lactyl-(2)-diphospho-(5)-guanosine in the cytosol. LPPG synthetase, encoded by mmp0117.
- H + 5-methyl-hexanoyl-ACP + Malonyl-acyl-carrierprotein- => CO2 + ACP + 7-methyl-3-oxo-octanoyl-ACP in the cytosol. 5-methyl-hexanoyl-ACP:malonyl-[acyl-carrier-protein] C-acyltransferase (decarboxylating) (EC 2.3.1.0), encoded by mmp1211.
- 7 CO2 + 8 H2O + 16 NADP + 7 ACP + Octadecanoyl-ACP => 23 H + 16 NADPH + 7 Malonyl-acyl-carrierprotein- + Acetoacetyl-ACP in the cytosol. C180SN, no gene assigned.
- H + Malonyl-acyl-carrierprotein- + 2-methylbutyryl-ACP => CO2 + ACP + 4-methyl-3-oxo-hexanoyl-ACP in the cytosol. 4-methyl-3-oxo-hexanoyl-ACP:malonyl-[acyl-carrier-protein] C-acyltransferase (decarboxylating) (EC 2.3.1.0), encoded by mmp1211.
- H + Malonyl-acyl-carrierprotein- + 9-methyl-decanoyl-ACP => CO2 + ACP + 11-methyl-3-oxo-dodecanoyl-ACP in the cytosol. 9-methyl-decanoyl-ACP:malonyl-[acyl-carrier-protein] C-acyltransferase (decarboxylating) (EC 2.3.1.0), encoded by mmp1211.
- H + Malonyl-acyl-carrierprotein- + 12-methyl-tetra-decanoyl-ACP => CO2 + ACP + 14-methyl-3-oxo-hexa-decanoyl-ACP in the cytosol. 12-methyl-tetra-decanoyl-ACP:malonyl-[acyl-carrier-protein] C-acyltransferase (decarboxylating) (EC 2.3.1.0), encoded by mmp1211.
- H + Malonyl-acyl-carrierprotein- + 8-methyl-decanoyl-ACP => CO2 + ACP + 10-methyl-3-oxo-dodecanoyl-ACP in the cytosol. 8-methyl-decanoyl-ACP:malonyl-[acyl-carrier-protein] C-acyltransferase (decarboxylating) (EC 2.3.1.0), encoded by mmp1211.
- H + Malonyl-acyl-carrierprotein- + isovaleryl-ACP => CO2 + ACP + 5-methyl-3-oxo-hexanoyl-ACP in the cytosol. 3-methylbutanoyl-ACP:malonyl-[acyl-carrier-protein] C-acyltransferase (decarboxylating) (EC 2.3.1.0), encoded by mmp1211.
- H + Malonyl-acyl-carrierprotein- + 11-methyl-dodecanoyl-ACP => CO2 + ACP + 13-methyl-3-oxo-tetra-decanoyl-ACP in the cytosol. 11-methyl-dodecanoyl-ACP:malonyl-[acyl-carrier-protein] C-acyltransferase (decarboxylating) (EC 2.3.1.0), encoded by mmp1211.
- H + Malonyl-acyl-carrierprotein- + 13-methyl-tetra-decanoyl-ACP => CO2 + ACP + 15-methyl-3-oxo-hexa-decanoyl-ACP in the cytosol. 13-methyl-tetra-decanoyl-ACP:malonyl-[acyl-carrier-protein] C-acyltransferase (decarboxylating) (EC 2.3.1.0), encoded by mmp1211.
- H + Malonyl-acyl-carrierprotein- + 7-methyl-octanoyl-ACP => CO2 + ACP + 9-methyl-3-oxo-decanoyl-ACP in the cytosol. 7-methyl-octanoyl-ACP:malonyl-[acyl-carrier-protein] C-acyltransferase (decarboxylating) (EC 2.3.1.0), encoded by mmp1211.
- H + Malonyl-acyl-carrierprotein- + 6-methyl-octanoyl-ACP => CO2 + ACP + 8-methyl-3-oxo-decanoyl-ACP in the cytosol. 6-methyl-octanoyl-ACP:malonyl-[acyl-carrier-protein] C-acyltransferase (decarboxylating) (EC 2.3.1.0), encoded by mmp1211.
- H + Malonyl-acyl-carrierprotein- + 10-methyl-dodecanoyl-ACP => CO2 + ACP + 12-methyl-3-oxo-tetra-decanoyl-ACP in the cytosol. 10-methyl-dodecanoyl-ACP:malonyl-[acyl-carrier-protein] C-acyltransferase (decarboxylating) (EC 2.3.1.0), encoded by mmp1211.
- H + Malonyl-acyl-carrierprotein- + 4-methyl-hexanoyl-ACP => CO2 + ACP + 6-methyl-3-oxo-octanoyl-ACP in the cytosol. 4-methyl-hexanoyl-ACP:malonyl-[acyl-carrier-protein] C-acyltransferase (decarboxylating) (EC 2.3.1.0), encoded by mmp1211.